A KEGG organism pathway
Organism: Ligilactobacillus salivarius JCM1046 (Prokaryotes > Bacteria > Bacilli > Ligilactobacillus)
Genes are placed on KEGG's reference pathway by orthology. The organism may not use every step.

## Reactions
- (R)-3-Hydroxybutanoyl-CoA => Crotonoyl-CoA. (R)-3-Hydroxybutanoyl-CoA <=> Crotonoyl-CoA + H2O (R03027, EC 4.2.1.55). Catalysed by 3-hydroxybutyryl-CoA dehydratase: maoC (LSJ_0531).
- 2-Phosphoglycolate => Glycolate. 2-Phosphoglycolate + H2O <=> Glycolate + Orthophosphate (R01334, EC 3.1.3.18). Catalysed by phosphoglycolate phosphatase: LSJ_1548c.
- Glycine => L-Serine. 5,10-Methylenetetrahydrofolate + Glycine + H2O <=> Tetrahydrofolate + L-Serine (R00945, EC 2.1.2.1). Catalysed by glycine hydroxymethyltransferase: glyA (LSJ_0898c).
- Hydroxypyruvate => D-Glycerate. D-Glycerate + NAD+ <=> Hydroxypyruvate + NADH + H+ (R01388, EC 1.1.1.29). Catalysed by glycerate dehydrogenase: serA (LSJ_1087).
- Glycine => Ammonia. Glycine + Tetrahydrofolate + NAD+ <=> 5,10-Methylenetetrahydrofolate + Ammonia + CO2 + NADH + H+ (R01221, EC 1.4.1.27). Catalysed by dihydrolipoyl dehydrogenase: lpd (LSJ_0186).
- Glycolate <=> Glyoxylate. Glycolate + NAD+ <=> Glyoxylate + NADH + H+ (R00717, EC 1.1.1.29). Catalysed by glycerate dehydrogenase: serA.
- L-Glutamate => L-Glutamine. ATP + L-Glutamate + Ammonia <=> ADP + Orthophosphate + L-Glutamine (R00253, EC 6.3.1.2). Catalysed by glutamine synthetase: glnA (LSJ_0603).
- D-Glycerate => 2-Phospho-D-glycerate. D-Glycerate + ATP <=> 2-Phospho-D-glycerate + ADP (R08572, EC 2.7.1.165). Catalysed by glycerate 2-kinase: LSJ_1750c.

## Compounds on the reference map, across all species
Oxygen; CO2; Ammonia; Pyruvate; Acetyl-CoA; L-Glutamate; 2-Oxoglutarate; Hydrogen peroxide; Acetate; Oxaloacetate; Glycine; Succinate; Glyoxylate; L-Aspartate; Formate; L-Glutamine; L-Serine; Succinyl-CoA; Propanoyl-CoA; Glycerone phosphate; Butanoyl-CoA; (S)-Malate; Citrate; Glycolate; Hydroxypyruvate; 3-Phospho-D-glycerate; Oxalate; D-Glycerate; Glycolaldehyde; Isocitrate; Oxalyl-CoA; Acetoacetyl-CoA; cis-Aconitate; meso-Tartaric acid; 2-Phospho-D-glycerate; (S)-Methylmalonyl-CoA; Formyl-CoA; Crotonoyl-CoA; Pentanoyl-CoA; (R,R)-Tartaric acid; Dihydroxyfumarate; 2-Phosphoglycolate; 4-Hydroxy-2-oxoglutarate; 2-Hydroxy-3-oxopropanoate; D-Ribulose 1,5-bisphosphate; (R)-Methylmalonyl-CoA; Ethylene glycol; Mesaconate; 3-Ethylmalate; 3-Oxalomalate; 3-Propylmalate; Formyl phosphate; 2-Hydroxy-3-oxoadipate; 2-Hydroxy-3-oxosuccinate; trans-2,3-Epoxysuccinate; (R)-3-Hydroxybutanoyl-CoA; L-threo-3-Methylaspartate; L-Malyl-CoA; Iminoaspartate; L-erythro-3-Methylmalyl-CoA; 2-Methylfumaryl-CoA; N-Formylderivatives; (2S)-Ethylmalonyl-CoA; (2S)-Methylsuccinyl-CoA; D-erythro-3-Hydroxyaspartate; (2R)-Ethylmalonyl-CoA; D-Ribulose 1-phosphate

This pathway is Glyoxylate and dicarboxylate metabolism - Ligilactobacillus salivarius JCM1046.
KEGG pathway lsj00630
Class: Metabolism > Carbohydrate metabolism

## Related pathways
- Glycolysis / Gluconeogenesis; Citrate cycle (TCA cycle); Pentose phosphate pathway; Purine metabolism; Alanine, aspartate and glutamate metabolism; Glycine, serine and threonine metabolism; Cysteine and methionine metabolism; Pyruvate metabolism; Carbon fixation by Calvin cycle; Vitamin B6 metabolism; Nitrogen metabolism
